Oxford Tomato Core Model (cropsinsilico/ODE_FBA_Photosynthesis2021): formaldehyde oxidation V (tetrahydrofolate pathway)
Organism: an organism or community that the file does not name
3 reactions.

- Formate [plastid] + 0.1 aATP [plastid] + Tetrahydrofolate [plastid] + 0.9 ATP [plastid] + 0.4 H+ [plastid] => 0.8 ADP [plastid] + 0.2 aADP [plastid] + 10-FORMYL-THF [plastid] + 0.3 aPi [cytoplasm] + 0.7 Pi [cytoplasm]. FORMATETHFLIG-RXN:Formate--tetrahydrofolate ligase (EC 6.3.4.3), no gene assigned.
- NADP + METHYLENE-THF => NADPH + 5-10-METHENYL-THF in the cytoplasm. METHYLENETHFDEHYDROG-NADP-RXN:Methylenetetrahydrofolate dehydrogenase (NADP+) (EC 1.5.1.5), no gene assigned.
- H2O + 5-10-METHENYL-THF => 10-FORMYL-THF + H+ in the cytoplasm. METHENYLTHFCYCLOHYDRO-RXN:Methenyltetrahydrofolate cyclohydrolase (EC 3.5.4.9), no gene assigned.